Butanoate metabolism in Acinetobacter baumannii NIPH 67
Subsystem of AGORA2 Acinetobacter baumannii NIPH 67, a genome-scale metabolic model of Acinetobacter baumannii NIPH 67, version 2.01. It holds 12 reactions and 25 genes.

1. Acetyl-CoA:acetoacetyl-CoA transferase, reversible (ACACCTr), EC 2.8.3.8
   Acetoacetyl-CoA + Acetate <=> Acetoacetate + Acetyl-CoA  (cytosol)
   Genes: F917_RS13635 and unknown gene

2. acetoin dehydrogenase complex (ACTNDH), EC 2.3.1.190
   (R)-Acetoin + CoA + NAD+ <=> Acetaldehyde + Acetyl-CoA + H+ + NADH  (cytosol)
   Genes: F917_RS13785 and F917_RS13795 and F917_RS13790 and F917_RS13800

3. Acetyl-CoA:butyrate-CoA transferase, reversible (BUTCTr), EC 2.8.3.8
   Acetate + Butanoyl-CoA <=> Acetyl-CoA + Butyrate  (cytosol)
   Genes: F917_RS13635 and unknown gene

4. acyl-CoA dehydrogenase (hexanoyl-CoA) (ACOAD2), EC 1.3.8.1
   H+ + trans-Hex-2-enoyl-CoA + NADH <=> Hexanoyl-CoA (n-C6:0CoA) + NAD+  (cytosol)
   Genes: F917_RS09595 or F917_RS11895 or F917_RS06435 or F917_RS09875 or F917_RS21900 or F917_RS06660

5. R R butanediol dehydrogenase (BTDD_RR), EC 1.1.1.4
   R R 2 3 Butanediol + NAD+ <=> (R)-Acetoin + H+ + NADH  (cytosol)
   Genes: F917_RS13775

6. Hydroxymethylglutaryl-CoA lyase (HMGL), EC 4.1.3.4
   Hydroxymethylglutaryl-CoA => Acetoacetate + Acetyl-CoA  (cytosol)
   Genes: F917_RS15520

7. malate decarboxylating oxidoreductase (decarboxylating) (MALDDH), EC 1.1.1.83
   D-Malate + NAD+ => CO2 + NADH + Pyruvate  (cytosol)
   Genes: F917_RS18685 and F917_RS18685

8. acetoacetyl-CoA reductase reversible (PHPB2i)
   Acetoacetyl-CoA + H+ + NADPH => (S)-3-hydroxybutanoyl-CoA(4-) + NADP+  (cytosol)
   Genes: F917_RS15590

9. (S)-3-Hydroxybutanoyl-coa[c] 3-epimerase (3HBCOAE), EC 5.1.2.3
   (S)-3-hydroxybutanoyl-CoA(4-) <=> (R)-3-hydroxybutanoyl-CoA(4-)  (cytosol)
   Genes: F917_RS07205 or F917_RS21010

10. (S,S)-Butane-2,3-diol:NAD+ oxidoreductase (SBTDOX), EC 1.1.1.76
   (S,S)-2,3-Butanediol + NAD+ <=> (S)-Acetoin + H+ + NADH  (cytosol)
   Genes: F917_RS13775 or F917_RS13780

11. acyl-CoA dehydrogenase (butanoyl-CoA) (ACOAD1), EC 1.3.8.1
   crotonoyl-CoA(4-) + H+ + NADH <=> Butanoyl-CoA + NAD+  (cytosol)
   Genes: (F917_RS09595 or F917_RS11895 or F917_RS09875 or F917_RS06435 or F917_RS06660 or F917_RS21900) or (F917_RS10615 or F917_RS21940 or F917_RS17360 or F917_RS15630 or F917_RS12080 or F917_RS15575)

12. acyl-CoA dehydrogenase (butanoyl-CoA) (ACOAD1fi)
   Butanoyl-CoA + FAD => crotonoyl-CoA(4-) + FADH2  (cytosol)
   Genes: F917_RS15500

Genes: F917_RS07205, F917_RS21010, F917_RS13635, F917_RS09595, F917_RS11895, F917_RS09875, F917_RS06435, F917_RS06660, F917_RS21900, F917_RS10615, F917_RS21940, F917_RS17360, F917_RS15630, F917_RS12080, F917_RS15575, F917_RS15500, F917_RS13785, F917_RS13795, F917_RS13790, F917_RS13800, F917_RS13775, F917_RS15520, F917_RS18685, F917_RS15590, F917_RS13780